One subsystem of Lactobacillus parabuchneri strain FAM23164 (Tjmoutinho/Lactobacillus), a genome-scale metabolic model of Lentilactobacillus parabuchneri: 6 reactions and 4 genes.
The model file names no subsystems; reactions are grouped by the subsystem or pathway that their identifiers have in BiGG, VMH, KEGG or MetaCyc, so a group may be only a fragment of its pathway.

1. acetyl-CoA:3-methyl-2-oxobutanoate C-acetyltransferase (thioester-hydrolysing, carboxymethyl-forming), EC 2.3.3.13, 4.1.3.12
   H2O + Acetyl-CoA + 3-Methyl-2-oxobutanoate → CoA + H+ + 2-Isopropylmalate  (cytosol)
   Genes: 152331_._30_._peg_._1072

2. 2-Isopropylmalate hydro-lyase, EC 4.2.1.33
   2-Isopropylmalate ⇌ H2O + 2-Isopropylmaleate  (cytosol)
   Genes: 152331_._30_._peg_._1075 or 152331_._30_._peg_._1074 or (152331_._30_._peg_._1074 and 152331_._30_._peg_._1075)

3. 3-Isopropylmalate hydro-lyase, EC 4.2.1.33
   3-Isopropylmalate ⇌ H2O + 2-Isopropylmaleate  (cytosol)
   Genes: 152331_._30_._peg_._1075 or 152331_._30_._peg_._1074 or (152331_._30_._peg_._1074 and 152331_._30_._peg_._1075)

4. 3-Isopropylmalate:NAD+ oxidoreductase, EC 1.1.1.85
   NAD + 3-Isopropylmalate ⇌ NADH + H+ + 2-isopropyl-3-oxosuccinate  (cytosol)
   Genes: 152331_._30_._peg_._1073 or 152331_._30_._peg_._1073

5. 2-Oxo-4-methyl-3-carboxypentanoate decarboxylation
   H+ + 2-isopropyl-3-oxosuccinate → CO2 + 4MOP  (cytosol)
   Genes: 152331_._30_._peg_._1073

6. (2R,3S)-3-methylmalate:NAD+ oxidoreductase, EC 1.1.1.85
   NADH + CO2 + 2-Oxobutyrate ⇌ NAD + D-erythro-3-Methylmalate  (cytosol)
   Genes: 152331_._30_._peg_._1073

Genes: 152331_._30_._peg_._1072, 152331_._30_._peg_._1075, 152331_._30_._peg_._1074, 152331_._30_._peg_._1073

Subsystem: Valine, leucine and isoleucine biosynthesis